Transport, periplasmatic in Escherichia coli PA47 (part 4 of 6)
Subsystem of AGORA2 Escherichia coli PA47, a genome-scale metabolic model of Escherichia coli PA47, version 2.01. It holds 1129 reactions.

564. Glycyl-L-aspartate transport via ABC system, periplasmatic (GLYASPabcpp)
   ATP [cytosol] + Glycyl-L-aspartate [periplasm] + H2O [cytosol] => ADP [cytosol] + Glycyl-L-aspartate [cytosol] + H+ [cytosol] + phosphate [cytosol]

565. glycine betaine diffusion extracellular to periplasm (GLYBtex)
   glycine betaine [extracellular space] <=> glycine betaine [periplasm]

566. Glycine betaine transport via ABC system, periplasmatic (GLYBabcpp)
   ATP [cytosol] + glycine betaine [periplasm] + H2O [cytosol] => ADP [cytosol] + glycine betaine [cytosol] + H+ [cytosol] + phosphate [cytosol]

567. Glycine betaine transport via proton symport, reversible, periplasmatic (GLYBt2rpp)
   glycine betaine [periplasm] + H+ [periplasm] <=> glycine betaine [cytosol] + H+ [cytosol]

568. Glycerol 3-phosphate diffusion extracellular to periplasm (GLYC3Ptex)
   Glycerol 3-phosphate [extracellular space] <=> Glycerol 3-phosphate [periplasm]

569. sn-Glycerol 3-phosphate transport via ABC system, periplasmatic (GLYC3Pabcpp), EC 3.6.3.20
   ATP [cytosol] + Glycerol 3-phosphate [periplasm] + H2O [cytosol] => ADP [cytosol] + Glycerol 3-phosphate [cytosol] + H+ [cytosol] + phosphate [cytosol]

570. glycerol-3-phosphate transport in via proton symport irreversible, periplasmatic (GLYC3Ptipp)
   Glycerol 3-phosphate [periplasm] + H+ [periplasm] => Glycerol 3-phosphate [cytosol] + H+ [cytosol]

571. Gly-Cys diffusion extracellular to periplasm (GLYCYStex)
   Gly-Cys [extracellular space] <=> Gly-Cys [periplasm]

572. Gly-Cys ABC transporter, periplasmatic (GLYCYSabcpp)
   ATP [cytosol] + Gly-Cys [periplasm] + H2O [cytosol] => ADP [cytosol] + Gly-Cys [cytosol] + H+ [cytosol] + phosphate [cytosol]

573. Glycerol diffusion extracellular to periplasm (GLYCtex)
   Glycerol [extracellular space] <=> Glycerol [periplasm]

574. Glycerol Transport via Channel, periplasmatic (GLYCtpp)
   Glycerol [cytosol] <=> Glycerol [periplasm]

575. Glycyl-L-glutamine diffusion extracellular to periplasm (GLYGLNtex)
   Glycyl-L-glutamine [extracellular space] <=> Glycyl-L-glutamine [periplasm]

576. Glycyl-L-glutamine transport via ABC system, periplasmatic (GLYGLNabcpp)
   ATP [cytosol] + Glycyl-L-glutamine [periplasm] + H2O [cytosol] => ADP [cytosol] + Glycyl-L-glutamine [cytosol] + H+ [cytosol] + phosphate [cytosol]

577. Glycyl-L-glutamate diffusion extracellular to periplasm (GLYGLUtex)
   Glycyl-L-glutamate [extracellular space] <=> Glycyl-L-glutamate [periplasm]

578. Glycyl-L-glutamate transport via ABC system, periplasmatic (GLYGLUabcpp)
   ATP [cytosol] + Glycyl-L-glutamate [periplasm] + H2O [cytosol] => ADP [cytosol] + Glycyl-L-glutamate [cytosol] + H+ [cytosol] + phosphate [cytosol]

579. Glycylleucine diffusion extracellular to periplasm (GLYLEUtex)
   Glycylleucine [extracellular space] <=> Glycylleucine [periplasm]

580. Transport of Glycylleucine by the Apical Pept1 Amino Acid Transporters, periplasmatic (GLYLEUPEPT1tcpp)
   Glycylleucine [periplasm] + H+ [periplasm] => Glycylleucine [cytosol] + H+ [cytosol]

581. Glycyl-L-methionine diffusion extracellular to periplasm (GLYMETtex)
   Glycyl-L-methionine [extracellular space] <=> Glycyl-L-methionine [periplasm]

582. Glycyl-L-methionine transport via ABC system, periplasmatic (GLYMETabcpp)
   ATP [cytosol] + Glycyl-L-methionine [periplasm] + H2O [cytosol] => ADP [cytosol] + Glycyl-L-methionine [cytosol] + H+ [cytosol] + phosphate [cytosol]

583. Glycylphenylalanine diffusion extracellular to periplasm (GLYPHEtex)
   Glycylphenylalanine [extracellular space] <=> Glycylphenylalanine [periplasm]

584. Glycyl-L-phenylalanine transport via ABC system, periplasmatic (GLYPHEabcpp)
   ATP [cytosol] + Glycylphenylalanine [periplasm] + H2O [cytosol] => ADP [cytosol] + Glycylphenylalanine [cytosol] + H+ [cytosol] + phosphate [cytosol]

585. Glycylproline diffusion extracellular to periplasm (GLYPROtex)
   Glycylproline [extracellular space] <=> Glycylproline [periplasm]

586. Glycyl-L-proline transport via ABC system, periplasmatic (GLYPROabcpp)
   ATP [cytosol] + Glycylproline [periplasm] + H2O [cytosol] => ADP [cytosol] + Glycylproline [cytosol] + H+ [cytosol] + phosphate [cytosol]

587. Glycyl-L-tyrosine diffusion extracellular to periplasm (GLYTYRtex)
   Glycyl-L-tyrosine [extracellular space] <=> Glycyl-L-tyrosine [periplasm]

588. Glycyl-L-tyrosine transport via ABC system, periplasmatic (GLYTYRabcpp)
   ATP [cytosol] + Glycyl-L-tyrosine [periplasm] + H2O [cytosol] => ADP [cytosol] + Glycyl-L-tyrosine [cytosol] + H+ [cytosol] + phosphate [cytosol]

589. Glycine diffusion extracellular to periplasm (GLYtex)
   Glycine [extracellular space] <=> Glycine [periplasm]

590. Glycine Reversible Transport via Proton Symport, periplasmatic (GLYt2rpp)
   Glycine [periplasm] + H+ [periplasm] <=> Glycine [cytosol] + H+ [cytosol]

591. Gemfibrozil 1-O-Beta-Glucuronide diffusion extracellular to periplasm (GMFL_GLCtex)
   Gemfibrozil 1-O-Beta-Glucuronide [extracellular space] <=> Gemfibrozil 1-O-Beta-Glucuronide [periplasm]

592. Glucuronate transport in via proton symport Gemfibrozil 1-O-Beta-Glucuronide, periplasmatic (GMFL_GLCt2pp)
   Gemfibrozil 1-O-Beta-Glucuronide [periplasm] + H+ [periplasm] => Gemfibrozil 1-O-Beta-Glucuronide [cytosol] + H+ [cytosol]

593. M3 Glucuronide diffusion extracellular to periplasm (GMFL_MIII_GLCtex)
   M3 Glucuronide [extracellular space] <=> M3 Glucuronide [periplasm]

594. Glucuronate transport in via proton symport M3 Glucuronide, periplasmatic (GMFL_MIII_GLCt2pp)
   M3 Glucuronide [periplasm] + H+ [periplasm] => M3 Glucuronide [cytosol] + H+ [cytosol]

595. beta-glucuronidase reaction product export Gemfibrozil M3 (Benzoic Acid Metabolite), periplasmatic (GMFL_MIIItepp)
   Gemfibrozil M3 (Benzoic Acid Metabolite) [cytosol] => Gemfibrozil M3 (Benzoic Acid Metabolite) [periplasm]

596. Gemfibrozil M3 (Benzoic Acid Metabolite) diffusion extracellular to periplasm (GMFL_MIIItex)
   Gemfibrozil M3 (Benzoic Acid Metabolite) [extracellular space] <=> Gemfibrozil M3 (Benzoic Acid Metabolite) [periplasm]

597. M2 Glucuronide diffusion extracellular to periplasm (GMFL_MII_GLCtex)
   M2 Glucuronide [extracellular space] <=> M2 Glucuronide [periplasm]

598. Glucuronate transport in via proton symport M2 Glucuronide, periplasmatic (GMFL_MII_GLCt2pp)
   M2 Glucuronide [periplasm] + H+ [periplasm] => M2 Glucuronide [cytosol] + H+ [cytosol]

599. beta-glucuronidase reaction product export Gemfibrozil M2 (Benzyl Alcohol Metabolite), periplasmatic (GMFL_MIItepp)
   Gemfibrozil M2 (Benzyl Alcohol Metabolite) [cytosol] => Gemfibrozil M2 (Benzyl Alcohol Metabolite) [periplasm]

600. Gemfibrozil M2 (Benzyl Alcohol Metabolite) diffusion extracellular to periplasm (GMFL_MIItex)
   Gemfibrozil M2 (Benzyl Alcohol Metabolite) [extracellular space] <=> Gemfibrozil M2 (Benzyl Alcohol Metabolite) [periplasm]

601. M1 Glucuronide diffusion extracellular to periplasm (GMFL_MI_GLCtex)
   M1 Glucuronide [extracellular space] <=> M1 Glucuronide [periplasm]

602. Glucuronate transport in via proton symport M1 Glucuronide, periplasmatic (GMFL_MI_GLCt2pp)
   M1 Glucuronide [periplasm] + H+ [periplasm] => M1 Glucuronide [cytosol] + H+ [cytosol]

603. beta-glucuronidase reaction product export Gemfibrozil M1 (4-Ring Hydroxylated Metabolite), periplasmatic (GMFL_MItepp)
   Gemfibrozil M1 (4-Ring Hydroxylated Metabolite) [cytosol] => Gemfibrozil M1 (4-Ring Hydroxylated Metabolite) [periplasm]

604. Gemfibrozil M1 (4-Ring Hydroxylated Metabolite) diffusion extracellular to periplasm (GMFL_MItex)
   Gemfibrozil M1 (4-Ring Hydroxylated Metabolite) [extracellular space] <=> Gemfibrozil M1 (4-Ring Hydroxylated Metabolite) [periplasm]

605. beta-glucuronidase reaction product export Gemfibrozil, periplasmatic (GMFLtepp)
   Gemfibrozil [cytosol] => Gemfibrozil [periplasm]

606. Gemfibrozil diffusion extracellular to periplasm (GMFLtex)
   Gemfibrozil [extracellular space] <=> Gemfibrozil [periplasm]

607. Guanosine diffusion extracellular to periplasm (GSNtex)
   Guanosine [extracellular space] <=> Guanosine [periplasm]

608. Guanosine Transport in via Proton Symport Reversible, periplasmatic (GSNt2rpp)
   Guanosine [periplasm] + H+ [periplasm] <=> Guanosine [cytosol] + H+ [cytosol]

609. glucuronide-thiomethyl-acetaminophen conjugate diffusion extracellular to periplasm (GTACMPtex)
   glucuronide-thiomethyl-acetaminophen conjugate [extracellular space] <=> glucuronide-thiomethyl-acetaminophen conjugate [periplasm]

610. Glucuronate transport in via proton symport glucuronide-thiomethyl-acetaminophen conjugate, periplasmatic (GTACMPt2pp)
   glucuronide-thiomethyl-acetaminophen conjugate [periplasm] + H+ [periplasm] => glucuronide-thiomethyl-acetaminophen conjugate [cytosol] + H+ [cytosol]

611. Water diffusion extracellular to periplasm (H2Otex)
   H2O [extracellular space] <=> H2O [periplasm]

612. H2O Transport via Diffusion, periplasmatic (H2Otpp)
   H2O [periplasm] <=> H2O [cytosol]

613. hydrogen transport, periplasmatic (H2tdpp)
   Hydrogen [cytosol] <=> Hydrogen [periplasm]

614. Hydrogen diffusion extracellular to periplasm (H2tex)
   Hydrogen [extracellular space] <=> Hydrogen [periplasm]

615. Hexadecanoate (n-C16:0) diffusion extracellular to periplasm (HDCAtex)
   Hexadecanoate (n-C16:0) [extracellular space] <=> Hexadecanoate (n-C16:0) [periplasm]

616. Hexadecanoate transport via proton symport, periplasmatic (HDCAt2pp)
   H+ [periplasm] + Hexadecanoate (n-C16:0) [periplasm] => H+ [cytosol] + Hexadecanoate (n-C16:0) [cytosol]

617. hexanesulfonate diffusion extracellular to periplasm (HEXStex)
   hexanesulfonate [extracellular space] <=> hexanesulfonate [periplasm]

618. hexanesulfonate transport via ABC system, periplasmatic (HEXSabcpp)
   ATP [cytosol] + H2O [cytosol] + hexanesulfonate [periplasm] => ADP [cytosol] + H+ [cytosol] + hexanesulfonate [cytosol] + phosphate [cytosol]

619. Mercury (Hg+2) ABC transporter, periplasmatic (HG2abcpp)
   ATP [cytosol] + H2O [cytosol] + Hg2+ [cytosol] => ADP [cytosol] + H+ [cytosol] + Hg2+ [periplasm] + phosphate [cytosol]

620. Hg2+ diffusion extracellular to periplasm (HG2tex)
   Hg2+ [extracellular space] <=> Hg2+ [periplasm]

621. L-histidine diffusion extracellular to periplasm (HIS_Ltex)
   L-histidine [extracellular space] <=> L-histidine [periplasm]

622. Transport of L-Histidine by Y+ Transporter, periplasmatic (HISCAT1pp)
   L-histidine [cytosol] <=> L-histidine [periplasm]

623. L-histidine transport via ABC system, periplasmatic (HISabcpp), EC 3.6.3.21
   ATP [cytosol] + H2O [cytosol] + L-histidine [periplasm] => ADP [cytosol] + H+ [cytosol] + L-histidine [cytosol] + phosphate [cytosol]

624. L histidine transport in via proton symport, periplasmatic (HISt2pp)
   H+ [periplasm] + L-histidine [periplasm] => H+ [cytosol] + L-histidine [cytosol]

625. Hesperetin 3,7-Diglucuronide diffusion extracellular to periplasm (HST_37_DIGLCtex)
   Hesperetin 3,7-Diglucuronide [extracellular space] <=> Hesperetin 3,7-Diglucuronide [periplasm]

626. Glucuronate transport in via proton symport Hesperetin 3 7-Diglucuronide, periplasmatic (HST_37_DIGLCt2pp)
   H+ [periplasm] + Hesperetin 3,7-Diglucuronide [periplasm] => H+ [cytosol] + Hesperetin 3,7-Diglucuronide [cytosol]

627. Hesperetin 3-O-Glucuronide 7-Sulfate diffusion extracellular to periplasm (HST_3GLC_7Stex)
   Hesperetin 3-O-Glucuronide 7-Sulfate [extracellular space] <=> Hesperetin 3-O-Glucuronide 7-Sulfate [periplasm]

628. Glucuronate transport in via proton symport Hesperetin 3-O-Glucuronide 7-Sulfate, periplasmatic (HST_3GLC_7St2pp)
   H+ [periplasm] + Hesperetin 3-O-Glucuronide 7-Sulfate [periplasm] => H+ [cytosol] + Hesperetin 3-O-Glucuronide 7-Sulfate [cytosol]

629. Hesperetin 3-O-Glucuronide (Aglycone Of Hesperidin) diffusion extracellular to periplasm (HST_3_GLCtex)
   Hesperetin 3-O-Glucuronide (Aglycone Of Hesperidin) [extracellular space] <=> Hesperetin 3-O-Glucuronide (Aglycone Of Hesperidin) [periplasm]

630. Glucuronate transport in via proton symport Hesperetin 3-O-Glucuronide (Aglycone Of Hesperidin), periplasmatic (HST_3_GLCt2pp)
   H+ [periplasm] + Hesperetin 3-O-Glucuronide (Aglycone Of Hesperidin) [periplasm] => H+ [cytosol] + Hesperetin 3-O-Glucuronide (Aglycone Of Hesperidin) [cytosol]

631. beta-glucuronidase reaction product export Hesperetin 3-O-Glucuronide (Aglycone Of Hesperidin), periplasmatic (HST_3_GLCtepp)
   Hesperetin 3-O-Glucuronide (Aglycone Of Hesperidin) [cytosol] => Hesperetin 3-O-Glucuronide (Aglycone Of Hesperidin) [periplasm]

632. beta-glucuronidase reaction product export Hesperetin 3-O-Sulfate, periplasmatic (HST_3_Stepp)
   Hesperetin 3-O-Sulfate [cytosol] => Hesperetin 3-O-Sulfate [periplasm]

633. Hesperetin 3-O-Sulfate diffusion extracellular to periplasm (HST_3_Stex)
   Hesperetin 3-O-Sulfate [extracellular space] <=> Hesperetin 3-O-Sulfate [periplasm]

634. Hesperetin 7-O-Glucuronide 3-Sulfate diffusion extracellular to periplasm (HST_7GLC_3Stex)
   Hesperetin 7-O-Glucuronide 3-Sulfate [extracellular space] <=> Hesperetin 7-O-Glucuronide 3-Sulfate [periplasm]

635. Glucuronate transport in via proton symport Hesperetin 7-O-Glucuronide 3-Sulfate, periplasmatic (HST_7GLC_3St2pp)
   H+ [periplasm] + Hesperetin 7-O-Glucuronide 3-Sulfate [periplasm] => H+ [cytosol] + Hesperetin 7-O-Glucuronide 3-Sulfate [cytosol]

636. Hesperetin 7-O-Glucuronide (Aglycone Of Hesperidin) diffusion extracellular to periplasm (HST_7_GLCtex)
   Hesperetin 7-O-Glucuronide (Aglycone Of Hesperidin) [extracellular space] <=> Hesperetin 7-O-Glucuronide (Aglycone Of Hesperidin) [periplasm]

637. Glucuronate transport in via proton symport Hesperetin 7-O-Glucuronide (Aglycone Of Hesperidin), periplasmatic (HST_7_GLCt2pp)
   H+ [periplasm] + Hesperetin 7-O-Glucuronide (Aglycone Of Hesperidin) [periplasm] => H+ [cytosol] + Hesperetin 7-O-Glucuronide (Aglycone Of Hesperidin) [cytosol]

638. beta-glucuronidase reaction product export Hesperetin 7-O-Glucuronide (Aglycone Of Hesperidin), periplasmatic (HST_7_GLCtepp)
   Hesperetin 7-O-Glucuronide (Aglycone Of Hesperidin) [cytosol] => Hesperetin 7-O-Glucuronide (Aglycone Of Hesperidin) [periplasm]

639. beta-glucuronidase reaction product export Hesperetin 7-O-Sulfate, periplasmatic (HST_7_Stepp)
   Hesperetin 7-O-Sulfate [cytosol] => Hesperetin 7-O-Sulfate [periplasm]

640. Hesperetin 7-O-Sulfate diffusion extracellular to periplasm (HST_7_Stex)
   Hesperetin 7-O-Sulfate [extracellular space] <=> Hesperetin 7-O-Sulfate [periplasm]

641. beta-glucuronidase reaction product export Hesperetin, periplasmatic (HSTtepp)
   Hesperetin [cytosol] => Hesperetin [periplasm]

642. Hesperetin diffusion extracellular to periplasm (HSTtex)
   Hesperetin [extracellular space] <=> Hesperetin [periplasm]

643. Hypoxanthine diffusion extracellular to periplasm (HXANtex)
   Hypoxanthine [extracellular space] <=> Hypoxanthine [periplasm]

644. Hypoxanthine transport irreversible, periplasmatic (HYXNtipp)
   Hypoxanthine [periplasm] => Hypoxanthine [cytosol]

645. proton diffusion extracellular to periplasm (Htex)
   H+ [extracellular space] <=> H+ [periplasm]

646. ibuprofen acyl glucuronide diffusion extracellular to periplasm (IBUPGLUCtex)
   ibuprofen acyl glucuronide [extracellular space] <=> ibuprofen acyl glucuronide [periplasm]

647. Glucuronate transport in via proton symport ibuprofen acyl glucuronide, periplasmatic (IBUPGLUCt2pp)
   H+ [periplasm] + ibuprofen acyl glucuronide [periplasm] => H+ [cytosol] + ibuprofen acyl glucuronide [cytosol]

648. beta-glucuronidase reaction product export ibuprofen-S, periplasmatic (IBUP_Stepp)
   ibuprofen-S [cytosol] => ibuprofen-S [periplasm]

649. ibuprofen-S diffusion extracellular to periplasm (IBUP_Stex)
   ibuprofen-S [extracellular space] <=> ibuprofen-S [periplasm]

650. L-Idonate diffusion extracellular to periplasm (IDON_Ltex)
   L-Idonate [extracellular space] <=> L-Idonate [periplasm]

651. L-idonate transport via proton symport, reversible, periplasmatic (IDONt2rpp), EC 3.6.3
   H+ [periplasm] + L-Idonate [periplasm] <=> H+ [cytosol] + L-Idonate [cytosol]

652. L-isoleucine diffusion extracellular to periplasm (ILE_Ltex)
   L-isoleucine [extracellular space] <=> L-isoleucine [periplasm]

653. L-isoleucine transport via ABC system, periplasmatic (ILEabcpp)
   ATP [cytosol] + H2O [cytosol] + L-isoleucine [periplasm] => ADP [cytosol] + H+ [cytosol] + L-isoleucine [cytosol] + phosphate [cytosol]

654. L-isoleucine reversible transport via proton symport, periplasmatic (ILEt2rpp)
   H+ [periplasm] + L-isoleucine [periplasm] <=> H+ [cytosol] + L-isoleucine [cytosol]

655. Indomethacin Glucuronide diffusion extracellular to periplasm (IMN_GLCtex)
   Indomethacin Glucuronide [extracellular space] <=> Indomethacin Glucuronide [periplasm]

656. Glucuronate transport in via proton symport Indomethacin Glucuronide, periplasmatic (IMN_GLCt2pp)
   H+ [periplasm] + Indomethacin Glucuronide [periplasm] => H+ [cytosol] + Indomethacin Glucuronide [cytosol]

657. beta-glucuronidase reaction product export Indomethacin, periplasmatic (IMNtepp)
   Indomethacin [cytosol] => Indomethacin [periplasm]

658. Indomethacin diffusion extracellular to periplasm (IMNtex)
   Indomethacin [extracellular space] <=> Indomethacin [periplasm]

659. indole-3-acetate diffusion extracellular to periplasm (IND3ACtex)
   indole-3-acetate [extracellular space] <=> indole-3-acetate [periplasm]

660. Indole-3-acetate transport in via proton symport reversible, periplasmatic (IND3ACt2rpp)
   H+ [periplasm] + indole-3-acetate [periplasm] <=> H+ [cytosol] + indole-3-acetate [cytosol]

661. Indole diffusion extracellular to periplasm (INDOLEtex)
   Indole [extracellular space] <=> Indole [periplasm]

662. Indole transport via proton symport, reversible, periplasmatic (INDOLEt2rpp)
   H+ [periplasm] + Indole [periplasm] <=> H+ [cytosol] + Indole [cytosol]

663. Inosine diffusion extracellular to periplasm (INStex)
   Inosine [extracellular space] <=> Inosine [periplasm]

664. Inosine Transport in via Proton Symport, Reversible, periplasmatic (INSt2pp)
   H+ [periplasm] + Inosine [periplasm] <=> H+ [cytosol] + Inosine [cytosol]

665. Indanyl Glucuronide M1 diffusion extracellular to periplasm (INV_M1tex)
   Indanyl Glucuronide M1 [extracellular space] <=> Indanyl Glucuronide M1 [periplasm]

666. Glucuronate transport in via proton symport Indanyl Glucuronide M1, periplasmatic (INV_M1t2pp)
   H+ [periplasm] + Indanyl Glucuronide M1 [periplasm] => H+ [cytosol] + Indanyl Glucuronide M1 [cytosol]

667. beta-glucuronidase reaction product export Indinavir, periplasmatic (INVtepp)
   Indinavir [cytosol] => Indinavir [periplasm]

668. Indinavir diffusion extracellular to periplasm (INVtex)
   Indinavir [extracellular space] <=> Indinavir [periplasm]

669. Isethionic acid diffusion extracellular to periplasm (ISETACtex)
   Isethionic acid [extracellular space] <=> Isethionic acid [periplasm]

670. isethionate transport via ABC system, periplasmatic (ISETACabcpp)
   ATP [cytosol] + H2O [cytosol] + Isethionic acid [periplasm] => ADP [cytosol] + H+ [cytosol] + Isethionic acid [cytosol] + phosphate [cytosol]

671. Isoniazid diffusion extracellular to periplasm (ISNZDtex)
   Isoniazid [extracellular space] <=> Isoniazid [periplasm]

672. Isoniazid permease, periplasmatic (ISNZDppp)
   Isoniazid [periplasm] <=> Isoniazid [cytosol]

673. Isosorbide 5-Mononitrate 2-Beta-D-Glucuronide diffusion extracellular to periplasm (ISOSORBIDE_5MN_GLCtex)
   Isosorbide 5-Mononitrate 2-Beta-D-Glucuronide [extracellular space] <=> Isosorbide 5-Mononitrate 2-Beta-D-Glucuronide [periplasm]

674. Glucuronate transport in via proton symport Isosorbide 5-Mononitrate 2-Beta-D-Glucuronide, periplasmatic (ISOSORBIDE_5MN_GLCt2pp)
   H+ [periplasm] + Isosorbide 5-Mononitrate 2-Beta-D-Glucuronide [periplasm] => H+ [cytosol] + Isosorbide 5-Mononitrate 2-Beta-D-Glucuronide [cytosol]

675. beta-glucuronidase reaction product export Isosorbide 5-Mononitrate, periplasmatic (ISOSORBIDE_5MNtepp)
   Isosorbide 5-Mononitrate [cytosol] => Isosorbide 5-Mononitrate [periplasm]

676. Isosorbide 5-Mononitrate  diffusion extracellular to periplasm (ISOSORBIDE_5MNtex)
   Isosorbide 5-Mononitrate [extracellular space] <=> Isosorbide 5-Mononitrate [periplasm]

677. Ketoprofen Glucuronide diffusion extracellular to periplasm (KPROFEN_GLCtex)
   Ketoprofen Glucuronide [extracellular space] <=> Ketoprofen Glucuronide [periplasm]

678. Glucuronate transport in via proton symport Ketoprofen Glucuronide, periplasmatic (KPROFEN_GLCt2pp)
   H+ [periplasm] + Ketoprofen Glucuronide [periplasm] => H+ [cytosol] + Ketoprofen Glucuronide [cytosol]

679. beta-glucuronidase reaction product export Ketoprofen (2-(3-Benzoylphenyl)Propionic Acid), periplasmatic (KPROFENtepp)
   Ketoprofen (2-(3-Benzoylphenyl)Propionic Acid) [cytosol] => Ketoprofen (2-(3-Benzoylphenyl)Propionic Acid) [periplasm]

680. Ketoprofen (2-(3-Benzoylphenyl)Propionic Acid) diffusion extracellular to periplasm (KPROFENtex)
   Ketoprofen (2-(3-Benzoylphenyl)Propionic Acid) [extracellular space] <=> Ketoprofen (2-(3-Benzoylphenyl)Propionic Acid) [periplasm]

681. potassium diffusion extracellular to periplasm (Ktex)
   potassium [extracellular space] <=> potassium [periplasm]

682. potassium transport via uniport reversible (facilitated diffusion), periplasmatic (Kt1rpp)
   potassium [periplasm] <=> potassium [cytosol]

683. potassium proton antiporter irreversible, periplasmatic (Kt3pp)
   H+ [periplasm] + potassium [cytosol] => H+ [cytosol] + potassium [periplasm]

684. Lactulose diffusion extracellular to periplasm (LACTLtex)
   Lactulose [extracellular space] <=> Lactulose [periplasm]

685. Lactulose transport via proton symport, periplasmatic (LACTLtpp)
   H+ [periplasm] + Lactulose [periplasm] <=> H+ [cytosol] + Lactulose [cytosol]

686. D-lactate diffusion extracellular to periplasm (LAC_Dtex)
   D-lactate [extracellular space] <=> D-lactate [periplasm]

687. D-Lactate Transport via Proton Symport, periplasmatic (D_LACt2pp)
   H+ [periplasm] + D-lactate [periplasm] <=> H+ [cytosol] + D-lactate [cytosol]

688. L-lactate diffusion extracellular to periplasm (LAC_Ltex)
   L-lactate [extracellular space] <=> L-lactate [periplasm]

689. L-Lactate Reversible Transport via Proton Symport, periplasmatic (L_LACt2rpp)
   H+ [periplasm] + L-lactate [periplasm] <=> H+ [cytosol] + L-lactate [cytosol]

690. Lactose diffusion extracellular to periplasm (LCTStex)
   Lactose [extracellular space] <=> Lactose [periplasm]

691. lactose transport via ABC system (import), periplasmatic (LCTSabcpp)
   ATP [cytosol] + H2O [cytosol] + Lactose [periplasm] => ADP [cytosol] + H+ [cytosol] + Lactose [cytosol] + phosphate [cytosol]

692. Lactose transport via proton symport, periplasmatic (LCTStpp)
   H+ [periplasm] + Lactose [periplasm] <=> H+ [cytosol] + Lactose [cytosol]

693. L-cysteate(1-) diffusion extracellular to periplasm (LCYSTtex)
   L-cysteate(1-) [extracellular space] <=> L-cysteate(1-) [periplasm]

694. L-cysteate transport via ABC system, periplasmatic (LCYSTabcpp)
   L-cysteate(1-) [periplasm] + ATP [cytosol] + H2O [cytosol] => L-cysteate(1-) [cytosol] + ADP [cytosol] + H+ [cytosol] + phosphate [cytosol]

695. L-leucine diffusion extracellular to periplasm (LEU_Ltex)
   L-leucine [extracellular space] <=> L-leucine [periplasm]

696. L-leucine transport via ABC system, periplasmatic (LEUabcpp)
   ATP [cytosol] + H2O [cytosol] + L-leucine [periplasm] => ADP [cytosol] + H+ [cytosol] + L-leucine [cytosol] + phosphate [cytosol]

697. L-leucine reversible transport via proton symport, periplasmatic (LEUt2rpp)
   H+ [periplasm] + L-leucine [periplasm] <=> H+ [cytosol] + L-leucine [cytosol]

698. beta-glucuronidase reaction product export Losartan-E3174/ losartan-M6, periplasmatic (LST4EXPtepp)
   Losartan-E3174/ losartan-M6 [cytosol] => Losartan-E3174/ losartan-M6 [periplasm]

699. Losartan-E3174/ losartan-M6 diffusion extracellular to periplasm (LST4EXPtex)
   Losartan-E3174/ losartan-M6 [extracellular space] <=> Losartan-E3174/ losartan-M6 [periplasm]

700. Losartan-N1-glucuronide diffusion extracellular to periplasm (LSTN1GLUCtex)
   Losartan-N1-glucuronide [extracellular space] <=> Losartan-N1-glucuronide [periplasm]

701. Glucuronate transport in via proton symport Losartan-N1-glucuronide, periplasmatic (LSTN1GLUCt2pp)
   H+ [periplasm] + Losartan-N1-glucuronide [periplasm] => H+ [cytosol] + Losartan-N1-glucuronide [cytosol]

702. Losartan-M4 (glucuronide derivative) diffusion extracellular to periplasm (LSTNM4tex)
   Losartan-M4 (glucuronide derivative) [extracellular space] <=> Losartan-M4 (glucuronide derivative) [periplasm]

703. Glucuronate transport in via proton symport Losartan-M4 (glucuronide derivative), periplasmatic (LSTNM4t2pp)
   H+ [periplasm] + Losartan-M4 (glucuronide derivative) [periplasm] => H+ [cytosol] + Losartan-M4 (glucuronide derivative) [cytosol]

704. Losartan-N2-glucuronide / Losartan-M7 diffusion extracellular to periplasm (LSTNM7tex)
   Losartan-N2-glucuronide / Losartan-M7 [extracellular space] <=> Losartan-N2-glucuronide / Losartan-M7 [periplasm]

705. Glucuronate transport in via proton symport Losartan-N2-glucuronide / Losartan-M7, periplasmatic (LSTNM7t2pp)
   H+ [periplasm] + Losartan-N2-glucuronide / Losartan-M7 [periplasm] => H+ [cytosol] + Losartan-N2-glucuronide / Losartan-M7 [cytosol]

706. beta-glucuronidase reaction product export Losartan, periplasmatic (LSTNtepp)
   Losartan [cytosol] => Losartan [periplasm]

707. Losartan diffusion extracellular to periplasm (LSTNtex)
   Losartan [extracellular space] <=> Losartan [periplasm]

708. Maltohexaose diffusion extracellular to periplasm (MALTHXtex)
   Maltohexaose [extracellular space] <=> Maltohexaose [periplasm]

709. maltohexaose transport via ABC system, periplasmatic (MALTHXabcpp)
   ATP [cytosol] + H2O [cytosol] + Maltohexaose [periplasm] => ADP [cytosol] + H+ [cytosol] + Maltohexaose [cytosol] + phosphate [cytosol]

710. maltotriose diffusion extracellular to periplasm (MALTTRtex)
   maltotriose [extracellular space] <=> maltotriose [periplasm]

711. Maltotriose transport via ABC system, periplasmatic (MALTTRabcpp), EC 3.6.3
   ATP [cytosol] + H2O [cytosol] + maltotriose [periplasm] => ADP [cytosol] + H+ [cytosol] + maltotriose [cytosol] + phosphate [cytosol]

712. Maltose diffusion extracellular to periplasm (MALTtex)
   Maltose [extracellular space] <=> Maltose [periplasm]

713. maltose transport via ABC system, periplasmatic (MALTabcpp), EC 3.6.3.19
   ATP [cytosol] + H2O [cytosol] + Maltose [periplasm] => ADP [cytosol] + H+ [cytosol] + Maltose [cytosol] + phosphate [cytosol]

714. maltose transport via PEP:Pyr PTS, periplasmatic (MALTptspp)
   Maltose [periplasm] + Phosphoenolpyruvate [cytosol] => Maltose 6-phosphate [cytosol] + Pyruvate [cytosol]

715. (S)-malate(2-) diffusion extracellular to periplasm (MAL_Ltex)
   L-malate [extracellular space] <=> L-malate [periplasm]

716. Malate transport via proton symport (2 H), periplasmatic (MALt2_2pp)
   2 H+ [periplasm] + L-malate [periplasm] => 2 H+ [cytosol] + L-malate [cytosol]

717. D-Mannose 6-phosphate diffusion extracellular to periplasm (MAN6Ptex)
   D-Mannose 6-phosphate [extracellular space] <=> D-Mannose 6-phosphate [periplasm]

718. Mannose-6-phosphate transport via phosphate antiport, periplasmatic (MAN6Pt6_2pp)
   D-Mannose 6-phosphate [periplasm] + 2 phosphate [cytosol] => D-Mannose 6-phosphate [cytosol] + 2 phosphate [periplasm]

719. mannotriose (beta-1,4) diffusion extracellular to periplasm (MANTRtex)
   mannotriose (beta-1,4) [extracellular space] <=> mannotriose (beta-1,4) [periplasm]

720. mannotriose transport via ABC transporter, periplasmatic (MANTRabcpp)
   ATP [cytosol] + H2O [cytosol] + mannotriose (beta-1,4) [periplasm] => ADP [cytosol] + H+ [cytosol] + mannotriose (beta-1,4) [cytosol] + phosphate [cytosol]

721. D-Mannose diffusion extracellular to periplasm (MANtex)
   D-Mannose [extracellular space] <=> D-Mannose [periplasm]

722. mannose transport via ABC transporter, periplasmatic (MANabcpp)
   ATP [cytosol] + H2O [cytosol] + D-Mannose [periplasm] => ADP [cytosol] + H+ [cytosol] + D-Mannose [cytosol] + phosphate [cytosol]

723. D-mannose transport via PEP:Pyr PTS, periplasmatic (MANptspp)
   D-Mannose [periplasm] + Phosphoenolpyruvate [cytosol] => D-Mannose 6-phosphate [cytosol] + Pyruvate [cytosol]

724. Midazolam-Glucuronide diffusion extracellular to periplasm (MDZGLCtex)
   Midazolam-Glucuronide [extracellular space] <=> Midazolam-Glucuronide [periplasm]

725. Glucuronate transport in via proton symport Midazolam-glucuronide, periplasmatic (MDZGLCt2pp)
   H+ [periplasm] + Midazolam-Glucuronide [periplasm] => H+ [cytosol] + Midazolam-Glucuronide [cytosol]

726. Midazolam Glucuronide diffusion extracellular to periplasm (MDZ_GLCtex)
   Midazolam Glucuronide [extracellular space] <=> Midazolam Glucuronide [periplasm]

727. Glucuronate transport in via proton symport Midazolam Glucuronide, periplasmatic (MDZ_GLCt2pp)
   H+ [periplasm] + Midazolam Glucuronide [periplasm] => H+ [cytosol] + Midazolam Glucuronide [cytosol]

728. beta-glucuronidase reaction product export Midazolam, periplasmatic (MDZtepp)
   Midazolam [cytosol] => Midazolam [periplasm]

729. Midazolam diffusion extracellular to periplasm (MDZtex)
   Midazolam [extracellular space] <=> Midazolam [periplasm]

730. Melibiose diffusion extracellular to periplasm (MELIBtex)
   Melibiose [extracellular space] <=> Melibiose [periplasm]

731. Melibiose transport in via symport, reversible, periplasmatic (MELIBt2rpp)
   H+ [periplasm] + Melibiose [periplasm] <=> H+ [cytosol] + Melibiose [cytosol]

732. methanol diffusion extracellular to periplasm (MEOHtex)
   methanol [extracellular space] <=> methanol [periplasm]

733. Methanol Diffusion, periplasmatic (MEOHt2pp)
   methanol [periplasm] <=> methanol [cytosol]

734. L-methionyl-L-alanine diffusion extracellular to periplasm (METALAtex)
   L-methionyl-L-alanine [extracellular space] <=> L-methionyl-L-alanine [periplasm]

735. L-methionyl-L-alanine transport via ABC system, periplasmatic (METALAabcpp)
   ATP [cytosol] + H2O [cytosol] + L-methionyl-L-alanine [periplasm] => ADP [cytosol] + H+ [cytosol] + L-methionyl-L-alanine [cytosol] + phosphate [cytosol]

736. L-methionine-R-sulfoxide diffusion extracellular to periplasm (METSOX_R_Ltex)
   L-methionine-R-sulfoxide [extracellular space] <=> L-methionine-R-sulfoxide [periplasm]

737. L-methionine R-oxide transport via ABC system, periplasmatic (METSOX2abcpp)
   ATP [cytosol] + H2O [cytosol] + L-methionine-R-sulfoxide [periplasm] => ADP [cytosol] + H+ [cytosol] + L-methionine-R-sulfoxide [cytosol] + phosphate [cytosol]

738. L-Methionine Sulfoxide diffusion extracellular to periplasm (METSOX_S_Ltex)
   L-Methionine Sulfoxide [extracellular space] <=> L-Methionine Sulfoxide [periplasm]

739. L-methionine S-oxide transport via ABC system, periplasmatic (METSOX1abcpp)
   ATP [cytosol] + H2O [cytosol] + L-Methionine Sulfoxide [periplasm] => ADP [cytosol] + H+ [cytosol] + L-Methionine Sulfoxide [cytosol] + phosphate [cytosol]

740. D-Methionine diffusion extracellular to periplasm (MET_Dtex)
   D-Methionine [extracellular space] <=> D-Methionine [periplasm]

741. D-methionine transport via ABC system, periplasmatic (METDabcpp)
   ATP [cytosol] + H2O [cytosol] + D-Methionine [periplasm] => ADP [cytosol] + H+ [cytosol] + D-Methionine [cytosol] + phosphate [cytosol]

742. L-methionine diffusion extracellular to periplasm (MET_Ltex)
   L-methionine [extracellular space] <=> L-methionine [periplasm]

743. magnesium diffusion extracellular to periplasm (MG2tex)
   magnesium [extracellular space] <=> magnesium [periplasm]

744. magnesium transport via ABC system, periplasmatic (MG2abcpp)
   ATP [cytosol] + H2O [cytosol] + magnesium [periplasm] => ADP [cytosol] + H+ [cytosol] + magnesium [cytosol] + phosphate [cytosol]

745. magnesium transport in/out via permease (no H+), periplasmatic (MGt5pp)
   magnesium [cytosol] <=> magnesium [periplasm]

746. Misonidazole Glucuronide diffusion extracellular to periplasm (MISO_GLCtex)
   Misonidazole Glucuronide [extracellular space] <=> Misonidazole Glucuronide [periplasm]

747. Glucuronate transport in via proton symport Misonidazole Glucuronide, periplasmatic (MISO_GLCt2pp)
   H+ [periplasm] + Misonidazole Glucuronide [periplasm] => H+ [cytosol] + Misonidazole Glucuronide [cytosol]

748. beta-glucuronidase reaction product export Misonidazole, periplasmatic (MISOtepp)
   Misonidazole [cytosol] => Misonidazole [periplasm]

749. Misonidazole diffusion extracellular to periplasm (MISOtex)
   Misonidazole [extracellular space] <=> Misonidazole [periplasm]

750. Menaquinone Secretion/ Uptake (Menaquinone 8), periplasmatic (MK8tpp)
   Menaquinone 8 [cytosol] <=> Menaquinone 8 [periplasm]

751. Menaquinone 8 diffusion extracellular to periplasm (MQN8tex)
   Menaquinone 8 [extracellular space] <=> Menaquinone 8 [periplasm]

752. Mn2+ diffusion extracellular to periplasm (MN2tex)
   Mn2+ [extracellular space] <=> Mn2+ [periplasm]

753. manganese transport in via proton symport, periplasmatic (MNt2pp)
   H+ [periplasm] + Mn2+ [periplasm] => H+ [cytosol] + Mn2+ [cytosol]

754. D-Mannitol diffusion extracellular to periplasm (MNLtex)
   D-Mannitol [extracellular space] <=> D-Mannitol [periplasm]